One subsystem of Clostridium tetani E88 SEED model (ModelSEED/ProjectNotebooks), a genome-scale metabolic model of Clostridium tetani E88: 3 reactions and 2 genes.

1. ATP:acetate phosphotransferase, EC 2.7.2.1
   ATP + Acetate + H+ <=> ADP + Acetylphosphate  (cytosol)
   Genes: peg.1093

2. Ethanol:NAD+ oxidoreductase, EC 1.1.1.1
   NAD + Ethanol <=> NADH + H+ + Acetaldehyde  (cytosol)
   Genes: peg.1211

3. acetaldehyde:NAD+ oxidoreductase (CoA-acetylating), EC 1.2.1.10
   NAD + CoA + Acetaldehyde <=> NADH + Acetyl-CoA + H+  (cytosol)
   Genes: peg.1211

Subsystem: Fermentations: Mixed acid